One subsystem of AGORA2 Salmonella enterica subsp enterica serovar Heidelberg str SL476, a genome-scale metabolic model of Salmonella enterica subsp enterica serovar Heidelberg str SL476, version 2.01: 442 reactions (part 1 of 2).

- (S)-propane-1,2-diol [extracellular space] <-> (S)-propane-1,2-diol [periplasm]. (S)-propane-1,2-diol diffusion extracellular to periplasm, no gene assigned.
- (S)-propane-1,2-diol [periplasm] <-> (S)-propane-1,2-diol [cytosol]. S-Propane-1,2-diol facilitated transport, periplasmatic, no gene assigned.
- 1,5-Diaminopentane [extracellular space] <-> 1,5-Diaminopentane [periplasm]. 1,5-Diaminopentane diffusion extracellular to periplasm, no gene assigned.
- 1,5-Diaminopentane [cytosol] + H+ [periplasm] + L-lysine [periplasm] <-> 1,5-Diaminopentane [periplasm] + H+ [cytosol] + L-lysine [cytosol]. Lysine/Cadaverine antiporter, periplasmatic, no gene assigned.
- H+ [periplasm] + L-lysine [periplasm] <-> H+ [cytosol] + L-lysine [cytosol]. L-lysine reversible transport via proton symport, periplasmatic, no gene assigned.
- H+ [periplasm] + L-lysine [cytosol] -> H+ [cytosol] + L-lysine [periplasm]. L-lysine transport out via proton antiport (cytoplasm to extracellular), periplasmatic, no gene assigned.
- L-lysine [extracellular space] <-> L-lysine [periplasm]. L-lysine diffusion extracellular to periplasm, no gene assigned.
- 1,5-Diaminopentane [cytosol] -> 1,5-Diaminopentane [periplasm]. 1,5-Diaminopentane (cadaverine) export, periplasmatic, no gene assigned.
- 2-Dehydro-3-deoxy-D-gluconate [extracellular space] <-> 2-Dehydro-3-deoxy-D-gluconate [periplasm]. 2-Dehydro-3-deoxy-D-gluconate diffusion extracellular to periplasm, no gene assigned.
- 2-Dehydro-3-deoxy-D-gluconate [periplasm] + H+ [periplasm] <-> 2-Dehydro-3-deoxy-D-gluconate [cytosol] + H+ [cytosol]. 2-dehydro-3-deoxy-D-gluconate transport via proton symport, reversible, periplasmatic, no gene assigned.
- 2-Demethylmenaquinone 8 [extracellular space] <-> 2-Demethylmenaquinone 8 [periplasm]. 2-Demethylmenaquinone 8 diffusion extracellular to periplasm, no gene assigned.
- 2-Demethylmenaquinone 8 [periplasm] + ATP [cytosol] + H2O [cytosol] -> 2-Demethylmenaquinone 8 [cytosol] + ADP [cytosol] + H+ [cytosol] + phosphate [cytosol]. 2-Demethylmenaquinone 8 uptake via ABC transporter, periplasmatic, no gene assigned.
- (3,4-dihydroxyphenyl)acetate [extracellular space] <-> (3,4-dihydroxyphenyl)acetate [periplasm]. (3,4-dihydroxyphenyl)acetate diffusion extracellular to periplasm, no gene assigned.
- (3,4-dihydroxyphenyl)acetate [periplasm] + H+ [periplasm] <-> (3,4-dihydroxyphenyl)acetate [cytosol] + H+ [cytosol]. (3,4-dihydroxyphenyl)acetate transport in via proton symport reversible, periplasmatic, no gene assigned.
- L-dopa [extracellular space] <-> L-dopa [periplasm]. L-dopa diffusion extracellular to periplasm, no gene assigned.
- L-dopa [periplasm] + Dopamine [cytosol] <-> L-dopa [cytosol] + Dopamine [periplasm]. L-Dopa/Dopamine antiport, periplasmatic, no gene assigned.
- Dopamine [extracellular space] <-> Dopamine [periplasm]. Dopamine diffusion extracellular to periplasm, no gene assigned.
- 3-Hydroxyphenylacetate [extracellular space] <-> 3-Hydroxyphenylacetate [periplasm]. 3-Hydroxyphenylacetate diffusion extracellular to periplasm, no gene assigned.
- 3-Hydroxyphenylacetate [periplasm] + H+ [periplasm] <-> 3-Hydroxyphenylacetate [cytosol] + H+ [cytosol]. 3-Hydroxyphenylacetate transport in via proton symport reversible, periplasmatic, no gene assigned.
- 4-Aminobutanoate [extracellular space] <-> 4-Aminobutanoate [periplasm]. 4-Aminobutanoate diffusion extracellular to periplasm, no gene assigned.
- 4-Aminobutanoate [periplasm] + H+ [periplasm] <-> 4-Aminobutanoate [cytosol] + H+ [cytosol]. Transport of 4-Aminobutyrate  via Proton Symport, Reversible, periplasmatic, no gene assigned.
- (4-hydroxyphenyl)acetaldehyde [extracellular space] <-> (4-hydroxyphenyl)acetaldehyde [periplasm]. (4-hydroxyphenyl)acetaldehyde diffusion extracellular to periplasm, no gene assigned.
- (4-hydroxyphenyl)acetaldehyde [periplasm] + H+ [periplasm] <-> (4-hydroxyphenyl)acetaldehyde [cytosol] + H+ [cytosol]. (4-hydroxyphenyl)acetaldehyde transport in via proton symport reversible, periplasmatic, no gene assigned.
- 5-Aminosalicylic Acid (Mesalamine) [extracellular space] <-> 5-Aminosalicylic Acid (Mesalamine) [periplasm]. 5-aminosalicylic acid (Mesalamine) diffusion extracellular to periplasm, no gene assigned.
- 5-Aminosalicylic Acid (Mesalamine) [periplasm] <-> 5-Aminosalicylic Acid (Mesalamine) [cytosol]. 5-aminosalicylic acid permease, periplasmatic, no gene assigned.
- 5-Fluorouracil [extracellular space] <-> 5-Fluorouracil [periplasm]. 5-Fluorouracil diffusion extracellular to periplasm, no gene assigned.
- 5-Fluorouracil [periplasm] <-> 5-Fluorouracil [cytosol]. 5-Fluorouracil transport via Faciliated Diffusion, periplasmatic, no gene assigned.
- 5-Methylthioadenosine [extracellular space] <-> 5-Methylthioadenosine [periplasm]. 5-Methylthioadenosine diffusion extracellular to periplasm, no gene assigned.
- 5-Methylthioadenosine [periplasm] <-> 5-Methylthioadenosine [cytosol]. Transport of 5-S-Methyl-5-Thioadenosine, periplasmatic, no gene assigned.
- 7-Aminoclonazepam [extracellular space] <-> 7-Aminoclonazepam [periplasm]. 7-Aminoclonazepam diffusion extracellular to periplasm, no gene assigned.
- N-Acetyl-5-Aminosalicylic Acid [cytosol] <-> N-Acetyl-5-Aminosalicylic Acid [periplasm]. N-Acetyl-5-Aminosalicylic Acid permease, periplasmatic, no gene assigned.
- N-Acetyl-5-Aminosalicylic Acid [extracellular space] <-> N-Acetyl-5-Aminosalicylic Acid [periplasm]. N-Acetyl-5-Aminosalicylic Acid diffusion extracellular to periplasm, no gene assigned.
- Acetaldehyde [extracellular space] <-> Acetaldehyde [periplasm]. acetaldehyde diffusion extracellular to periplasm, no gene assigned.
- Acetaldehyde [periplasm] <-> Acetaldehyde [cytosol]. Acetaldehyde Reversible Transport, periplasmatic, no gene assigned.
- N-acetyl-D-glucosamine [extracellular space] <-> N-acetyl-D-glucosamine [periplasm]. N-acetyl-D-glucosamine diffusion extracellular to periplasm, no gene assigned.
- N-acetyl-D-glucosamine [periplasm] + H+ [periplasm] -> N-acetyl-D-glucosamine [cytosol] + H+ [cytosol]. N-acetylglucosamine transport via proton symport irreversible, periplasmatic, no gene assigned.
- N-acetyl-D-glucosamine [periplasm] + Phosphoenolpyruvate [cytosol] -> N-acetyl-D-glucosamine 6-phosphate(2-) [cytosol] + Pyruvate [cytosol]. N-Acetyl-D-glucosamine transport via PEP:Pyr PTS, periplasmatic, no gene assigned.
- H+ [periplasm] + Pyruvate [periplasm] <-> H+ [cytosol] + Pyruvate [cytosol]. Transport of Pyruvate Reversible via Proton Symport, periplasmatic, no gene assigned.
- N-Acetylisoniazid [cytosol] <-> N-Acetylisoniazid [periplasm]. N-Acetylisoniazid permease, periplasmatic, no gene assigned.
- N-Acetylisoniazid [extracellular space] <-> N-Acetylisoniazid [periplasm]. N-Acetylisoniazid diffusion extracellular to periplasm, no gene assigned.
- N-acetylneuraminate [extracellular space] <-> N-acetylneuraminate [periplasm]. N-acetylneuraminate diffusion extracellular to periplasm, no gene assigned.
- N-acetylneuraminate [periplasm] + ATP [cytosol] + H2O [cytosol] -> N-acetylneuraminate [cytosol] + ADP [cytosol] + H+ [cytosol] + phosphate [cytosol]. N-acetylneuraminic acid uptake via ABC transporter, periplasmatic, no gene assigned.
- Acetate [extracellular space] <-> Acetate [periplasm]. acetate diffusion extracellular to periplasm, no gene assigned.
- Acetate [periplasm] <-> Acetate [cytosol]. acetate transporter, periplasmatic, no gene assigned.
- Adenosine [extracellular space] <-> Adenosine [periplasm]. Adenosine diffusion extracellular to periplasm, no gene assigned.
- Adenosine [periplasm] + H+ [periplasm] <-> Adenosine [cytosol] + H+ [cytosol]. Adenosine Transport Cnt3, periplasmatic, no gene assigned.
- Adenosylcobalamin [extracellular space] <-> Adenosylcobalamin [periplasm]. Adenosylcobalamin diffusion extracellular to periplasm, no gene assigned.
- 2-Oxoglutarate [extracellular space] <-> 2-Oxoglutarate [periplasm]. 2-Oxoglutarate diffusion extracellular to periplasm, no gene assigned.
- 2-Oxoglutarate [periplasm] + H+ [periplasm] <-> 2-Oxoglutarate [cytosol] + H+ [cytosol]. 2-oxoglutarate reversible transport via symport, periplasmatic, no gene assigned.
- L-alanyl-L-aspartate [extracellular space] <-> L-alanyl-L-aspartate [periplasm]. L-alanyl-L-aspartate diffusion extracellular to periplasm, no gene assigned.
- L-alanyl-L-aspartate [periplasm] + ATP [cytosol] + H2O [cytosol] -> ADP [cytosol] + L-alanyl-L-aspartate [cytosol] + H+ [cytosol] + phosphate [cytosol]. L-alanyl-L-aspartate transport via ABC system, periplasmatic, no gene assigned.
- L-alanyl-L-glutamine [extracellular space] <-> L-alanyl-L-glutamine [periplasm]. L-alanyl-L-glutamine diffusion extracellular to periplasm, no gene assigned.
- L-alanyl-L-glutamine [periplasm] + ATP [cytosol] + H2O [cytosol] -> ADP [cytosol] + L-alanyl-L-glutamine [cytosol] + H+ [cytosol] + phosphate [cytosol]. L-alanyl-L-glutamine transport via ABC system, periplasmatic, no gene assigned.
- L-alanyl-L-glutamate [extracellular space] <-> L-alanyl-L-glutamate [periplasm]. L-alanyl-L-glutamate diffusion extracellular to periplasm, no gene assigned.
- L-alanyl-L-glutamate [periplasm] + ATP [cytosol] + H2O [cytosol] -> ADP [cytosol] + L-alanyl-L-glutamate [cytosol] + H+ [cytosol] + phosphate [cytosol]. L-alanyl-L-glutamate transport via ABC system, periplasmatic, no gene assigned.
- L-alanylglycine [extracellular space] <-> L-alanylglycine [periplasm]. L-alanylglycine diffusion extracellular to periplasm, no gene assigned.
- L-alanylglycine [periplasm] + ATP [cytosol] + H2O [cytosol] -> ADP [cytosol] + L-alanylglycine [cytosol] + H+ [cytosol] + phosphate [cytosol]. L-alanylglycine transport via ABC system, periplasmatic, no gene assigned.
- L-alanyl-L-histidine [extracellular space] <-> L-alanyl-L-histidine [periplasm]. L-alanyl-L-histidine diffusion extracellular to periplasm, no gene assigned.
- L-alanyl-L-histidine [periplasm] + ATP [cytosol] + H2O [cytosol] -> ADP [cytosol] + L-alanyl-L-histidine [cytosol] + H+ [cytosol] + phosphate [cytosol]. L-alanyl-L-histidine transport via ABC system, periplasmatic, no gene assigned.
- L-alanyl-L-leucine [extracellular space] <-> L-alanyl-L-leucine [periplasm]. L-alanyl-L-leucine diffusion extracellular to periplasm, no gene assigned.
- L-alanyl-L-leucine [periplasm] + ATP [cytosol] + H2O [cytosol] -> ADP [cytosol] + L-alanyl-L-leucine [cytosol] + H+ [cytosol] + phosphate [cytosol]. L-alanyl-L-leucine transport via ABC system, periplasmatic, no gene assigned.
- L-alanyl-L-threonine [extracellular space] <-> L-alanyl-L-threonine [periplasm]. L-alanyl-L-threonine diffusion extracellular to periplasm, no gene assigned.
- L-alanyl-L-threonine [periplasm] + ATP [cytosol] + H2O [cytosol] -> ADP [cytosol] + L-alanyl-L-threonine [cytosol] + H+ [cytosol] + phosphate [cytosol]. L-alanyl-L-threonine transport via ABC system, periplasmatic, no gene assigned.
- D-alanine [extracellular space] <-> D-alanine [periplasm]. D-alanine diffusion extracellular to periplasm, no gene assigned.
- D-alanine [periplasm] + H+ [periplasm] <-> D-alanine [cytosol] + H+ [cytosol]. D-Alanine Transport via Proton Symport, periplasmatic, no gene assigned.
- L-alanine [extracellular space] <-> L-alanine [periplasm]. L-alanine diffusion extracellular to periplasm, no gene assigned.
- L-alanine [periplasm] <-> L-alanine [cytosol]. Transport of Alanine via Pat4, periplasmatic, no gene assigned.
- L-alanine [periplasm] + H+ [periplasm] -> L-alanine [cytosol] + H+ [cytosol]. L-alanine transport in via proton symport, periplasmatic, no gene assigned.
- Allantoin [extracellular space] <-> Allantoin [periplasm]. Allantoin diffusion extracellular to periplasm, no gene assigned.
- Allantoin [periplasm] + H+ [periplasm] <-> Allantoin [cytosol] + H+ [cytosol]. Allatoin transport in via proton symport, periplasmatic, no gene assigned.
- 7-Amino Nitrozepam [extracellular space] <-> 7-Amino Nitrozepam [periplasm]. 7-Amino Nitrozepam diffusion extracellular to periplasm, no gene assigned.
- Arabinotriose [extracellular space] <-> Arabinotriose [periplasm]. Arabinotriose diffusion extracellular to periplasm, no gene assigned.
- L-arabinose [extracellular space] <-> L-arabinose [periplasm]. L-arabinose diffusion extracellular to periplasm, no gene assigned.
- L-arabinose [periplasm] + ATP [cytosol] + H2O [cytosol] -> ADP [cytosol] + L-arabinose [cytosol] + H+ [cytosol] + phosphate [cytosol]. L-arabinose transport via ABC system, periplasmatic (EC 3.6.3.17), no gene assigned.
- Arbutin [extracellular space] <-> Arbutin [periplasm]. Arbutin diffusion extracellular to periplasm, no gene assigned.
- Arbutin [periplasm] + Phosphoenolpyruvate [cytosol] -> Arbutin 6-phosphate [cytosol] + Pyruvate [cytosol]. arbutin transport via PEP:Pyr PTS, periplasmatic, no gene assigned.
- L-arginine [extracellular space] <-> L-arginine [periplasm]. L-arginine diffusion extracellular to periplasm, no gene assigned.
- L-arginine [periplasm] + Ornithine [cytosol] <-> L-arginine [cytosol] + Ornithine [periplasm]. Y+Lat2 Utilized Transport, periplasmatic, no gene assigned.
- ATP [cytosol] + H2O [cytosol] + Ornithine [periplasm] -> ADP [cytosol] + H+ [cytosol] + Ornithine [cytosol] + phosphate [cytosol]. ornithine transport via ABC system, periplasmatic (EC 3.6.3.21), no gene assigned.
- H+ [periplasm] + Ornithine [periplasm] <-> H+ [cytosol] + Ornithine [cytosol]. orntithine reversible transport in via proton symport, periplasmatic, no gene assigned.
- Ornithine [cytosol] + Putrescine [periplasm] <-> Ornithine [periplasm] + Putrescine [cytosol]. putrescine/ornithine antiporter, periplasmatic, no gene assigned.
- Ornithine [extracellular space] <-> Ornithine [periplasm]. Ornithine diffusion extracellular to periplasm, no gene assigned.
- L-aspartate [extracellular space] <-> L-aspartate [periplasm]. L-aspartate diffusion extracellular to periplasm, no gene assigned.
- L-aspartate [periplasm] + ATP [cytosol] + H2O [cytosol] -> ADP [cytosol] + L-aspartate [cytosol] + H+ [cytosol] + phosphate [cytosol]. L-aspartate transport via ABC system, periplasmatic (EC 3.6.3.21), no gene assigned.
- L-aspartate [periplasm] + 2 H+ [periplasm] -> L-aspartate [cytosol] + 2 H+ [cytosol]. Aspartate transport via proton symport (2 H) irreversible, periplasmatic, no gene assigned.
- L-aspartate [periplasm] + 3 H+ [periplasm] -> L-aspartate [cytosol] + 3 H+ [cytosol]. L-asparate transport via proton symport (3 H), periplasmatic, no gene assigned.
- (R)-3-hydroxybutyrate [extracellular space] <-> (R)-3-hydroxybutyrate [periplasm]. (R)-3-hydroxybutyrate diffusion extracellular to periplasm, no gene assigned.
- (R)-3-hydroxybutyrate [periplasm] <-> (R)-3-hydroxybutyrate [cytosol]. Transport of (R)-3-hydroxybutanoate [extraorganism-cytosol](passive), periplasmatic, no gene assigned.
- Benzamide [periplasm] + H+ [periplasm] <-> Benzamide [cytosol] + H+ [cytosol]. Benzamide transport via proton symport, periplasm, no gene assigned.
- benzoate [cytosol] -> benzoate [periplasm]. beta-glucuronidase reaction product export Benzoate, periplasmatic, no gene assigned.
- benzoate [extracellular space] <-> benzoate [periplasm]. benzoate diffusion extracellular to periplasm, no gene assigned.
- chenodeoxycholate [extracellular space] <-> chenodeoxycholate [periplasm]. chenodeoxycholate diffusion extracellular to periplasm, no gene assigned.
- calcium(2+) [extracellular space] <-> calcium(2+) [periplasm]. calcium(2+) diffusion extracellular to periplasm (EC 3.6.3.8), no gene assigned.
- calcium(2+) [periplasm] + H+ [cytosol] -> calcium(2+) [cytosol] + H+ [periplasm]. Calcium transport via proton antiport, irreversible, periplasmatic, no gene assigned.
- Cob(I)alamin [extracellular space] <-> Cob(I)alamin [periplasm]. Cob(I)alamin diffusion extracellular to periplasm, no gene assigned.
- ATP [cytosol] + Cob(I)alamin [periplasm] + H2O [cytosol] -> ADP [cytosol] + Cob(I)alamin [cytosol] + H+ [cytosol] + phosphate [cytosol]. Cob(1)alamin transport via ABC system, periplasmatic (EC 3.6.3.33), no gene assigned.
- Cob(I)alamin [cytosol] -> Cob(I)alamin [periplasm]. Cobalamin secretion, periplasmatic, no gene assigned.
- Cob(II)alamin [extracellular space] <-> Cob(II)alamin [periplasm]. Cob(II)alamin diffusion extracellular to periplasm, no gene assigned.
- ATP [cytosol] + Cob(II)alamin [periplasm] + H2O [cytosol] -> ADP [cytosol] + Cob(II)alamin [cytosol] + H+ [cytosol] + phosphate [cytosol]. Cob(II)alamin transport via ABC system, periplasmatic, no gene assigned.
- Adenosylcobalamin [cytosol] -> Adenosylcobalamin [periplasm]. Release of B12 by SIMPle Diffusion, periplasmatic, no gene assigned.
- ATP [cytosol] + Cadmium [cytosol] + H2O [cytosol] -> ADP [cytosol] + Cadmium [periplasm] + H+ [cytosol] + phosphate [cytosol]. cadmium transport out via ABC system, periplasmatic, no gene assigned.
- Cadmium [extracellular space] <-> Cadmium [periplasm]. Cadmium diffusion extracellular to periplasm, no gene assigned.
- L-cysteinylglycine [extracellular space] <-> L-cysteinylglycine [periplasm]. L-cysteinylglycine diffusion extracellular to periplasm, no gene assigned.
- ATP [cytosol] + L-cysteinylglycine [periplasm] + H2O [cytosol] -> ADP [cytosol] + L-cysteinylglycine [cytosol] + H+ [cytosol] + phosphate [cytosol]. L-cysteinylglycine transport via ABC system, periplasmatic, no gene assigned.
- Chloramphenicol [extracellular space] <-> Chloramphenicol [periplasm]. Chloramphenicol diffusion extracellular to periplasm, no gene assigned.
- Cholate [extracellular space] <-> Cholate [periplasm]. Cholate diffusion extracellular to periplasm, no gene assigned.
- Citrate [extracellular space] <-> Citrate [periplasm]. Citrate diffusion extracellular to periplasm, no gene assigned.
- Citrate [periplasm] + H+ [periplasm] -> Citrate [cytosol] + H+ [cytosol]. citrate transport in via proton symport, periplasmatic, no gene assigned.
- Citrate [periplasm] + Succinate [cytosol] <-> Citrate [cytosol] + Succinate [periplasm]. Citrate transport via succinate antiport, periplasmatic, no gene assigned.
- 2 H+ [periplasm] + Succinate [periplasm] -> 2 H+ [cytosol] + Succinate [cytosol]. succinate transport via proton symport (2 H), periplasmatic, no gene assigned.
- Succinate [cytosol] <-> Succinate [periplasm]. Succinate transport via diffusion, periplasmatic, no gene assigned.
- 3 H+ [periplasm] + Succinate [periplasm] -> 3 H+ [cytosol] + Succinate [cytosol]. Succintate transport via proton symport (3 H), periplasmatic, no gene assigned.
- Succinate [extracellular space] <-> Succinate [periplasm]. Succinate diffusion extracellular to periplasm, no gene assigned.
- Chloride [extracellular space] <-> Chloride [periplasm]. Chloride diffusion extracellular to periplasm, no gene assigned.
- Chloride [periplasm] <-> Chloride [cytosol]. Major Facilitator(MFS) TCDB:2.A.1.14.6, periplasmatic, no gene assigned.
- CO2 [extracellular space] <-> CO2 [periplasm]. carbon dioxide diffusion extracellular to periplasm, no gene assigned.
- CO2 [periplasm] <-> CO2 [cytosol]. CO2 Transporter via Diffusion, periplasmatic, no gene assigned.
- Co2+ [extracellular space] <-> Co2+ [periplasm]. Co2+ diffusion extracellular to periplasm, no gene assigned.
- Co2+ [cytosol] <-> Co2+ [periplasm]. cobalt transport in/out via permease (no H+), periplasmatic, no gene assigned.
- L-Carnitine [extracellular space] <-> L-Carnitine [periplasm]. L-Carnitine diffusion extracellular to periplasm, no gene assigned.
- L-Carnitine [periplasm] + gamma-butyrobetaine [cytosol] <-> L-Carnitine [cytosol] + gamma-butyrobetaine [periplasm]. Carnitine/butyrobetaine antiporter, periplasmatic, no gene assigned.
- gamma-butyrobetaine [extracellular space] <-> gamma-butyrobetaine [periplasm]. gamma-butyrobetaine diffusion extracellular to periplasm, no gene assigned.
- cytosine [extracellular space] <-> cytosine [periplasm]. cytosine diffusion extracellular to periplasm, no gene assigned.
- cytosine [periplasm] + H+ [periplasm] -> cytosine [cytosol] + H+ [cytosol]. cytosine transport in via proton symport, periplasmatic, no gene assigned.
- crotonobetaine [extracellular space] <-> crotonobetaine [periplasm]. crotonobetaine diffusion extracellular to periplasm, no gene assigned.
- crotonobetaine [cytosol] -> crotonobetaine [periplasm]. Crotonobetaine transport, periplasmatic, no gene assigned.
- Cu2+ [extracellular space] <-> Cu2+ [periplasm]. Cu2+ diffusion extracellular to periplasm, no gene assigned.
- ATP [cytosol] + Cu2+ [periplasm] + H2O [cytosol] -> ADP [cytosol] + Cu2+ [cytosol] + H+ [cytosol] + phosphate [cytosol]. Copper transport via ABC system, periplasmatic, no gene assigned.
- ATP [cytosol] + Cu2+ [cytosol] + H2O [cytosol] -> ADP [cytosol] + Cu2+ [periplasm] + H+ [cytosol] + phosphate [cytosol]. Copper export via ATPase, periplasmatic, no gene assigned.
- L-cysteine [extracellular space] <-> L-cysteine [periplasm]. L-cysteine diffusion extracellular to periplasm, no gene assigned.
- L-cysteine [periplasm] + H+ [periplasm] <-> L-cysteine [cytosol] + H+ [cytosol]. L-cysteine reversible transport via proton symport, periplasmatic, no gene assigned.
- Cytidine [extracellular space] <-> Cytidine [periplasm]. Cytidine diffusion extracellular to periplasm, no gene assigned.
- Cytidine [periplasm] + H+ [periplasm] <-> Cytidine [cytosol] + H+ [cytosol]. Cytidine Transport in via Proton Symport, Reversible, periplasmatic, no gene assigned.
- Clonazepam [extracellular space] <-> Clonazepam [periplasm]. Clonazepam diffusion extracellular to periplasm, no gene assigned.
- 2-deoxyadenosine [extracellular space] <-> 2-deoxyadenosine [periplasm]. 2-deoxyadenosine diffusion extracellular to periplasm, no gene assigned.
- 2-deoxyadenosine [periplasm] + H+ [periplasm] <-> 2-deoxyadenosine [cytosol] + H+ [cytosol]. deoxyadenosine transport in via proton symport reversible, periplasmatic, no gene assigned.
- deoxycholic acid [extracellular space] <-> deoxycholic acid [periplasm]. deoxycholic acid diffusion extracellular to periplasm, no gene assigned.
- Deoxycytidine [extracellular space] <-> Deoxycytidine [periplasm]. Deoxycytidine diffusion extracellular to periplasm, no gene assigned.
- Deoxycytidine [periplasm] + H+ [periplasm] <-> Deoxycytidine [cytosol] + H+ [cytosol]. deoxycytidine transport in via proton symport reversible, periplasmatic, no gene assigned.
- Gemcitabine [extracellular space] <-> Gemcitabine [periplasm]. Gemcitabine diffusion extracellular to periplasm, no gene assigned.
- Gemcitabine + H2O + H+ -> 2,2-Difluorodeoxyuridine + Ammonium in the periplasm. Cytidine Deaminase (Gemcitabine), periplasmatic, no gene assigned.
- 2,2-Difluorodeoxyuridine [extracellular space] <-> 2,2-Difluorodeoxyuridine [periplasm]. 2,2-Difluorodeoxyuridine diffusion extracellular to periplasm, no gene assigned.
- glycochenodeoxycholate [extracellular space] <-> glycochenodeoxycholate [periplasm]. glycochenodeoxycholate diffusion extracellular to periplasm, no gene assigned.
- Deoxyguanosine [extracellular space] <-> Deoxyguanosine [periplasm]. Deoxyguanosine diffusion extracellular to periplasm, no gene assigned.
- Deoxyguanosine [periplasm] + H+ [periplasm] -> Deoxyguanosine [cytosol] + H+ [cytosol]. deoxyguanosine transport in via proton symport, periplasmatic, no gene assigned.
- 5,6-Dihydro-5-fluorouracil [extracellular space] <-> 5,6-Dihydro-5-fluorouracil [periplasm]. 5,6-Dihydro-5-fluorouracil diffusion extracellular to periplasm, no gene assigned.
- 5,6-Dihydro-5-fluorouracil [periplasm] <-> 5,6-Dihydro-5-fluorouracil [cytosol]. 5,6-Dihydro 5-Fluoro Uracil Transport via Faciliated Diffusion, periplasmatic, no gene assigned.
- Deoxyinosine [extracellular space] <-> Deoxyinosine [periplasm]. Deoxyinosine diffusion extracellular to periplasm, no gene assigned.
- Deoxyinosine [periplasm] + H+ [periplasm] -> Deoxyinosine [cytosol] + H+ [cytosol]. deoxyinosine transport in via proton symport, periplasmatic, no gene assigned.
- Dimethyl sulfoxide [extracellular space] <-> Dimethyl sulfoxide [periplasm]. Dimethyl sulfoxide diffusion extracellular to periplasm, no gene assigned.
- Dimethyl sulfide [extracellular space] <-> Dimethyl sulfide [periplasm]. Dimethyl sulfide diffusion extracellular to periplasm, no gene assigned.
- 2-deoxy-D-ribose [extracellular space] <-> 2-deoxy-D-ribose [periplasm]. 2-deoxy-D-ribose diffusion extracellular to periplasm, no gene assigned.
- ATP [cytosol] + 2-deoxy-D-ribose [periplasm] + H2O [cytosol] -> ADP [cytosol] + 2-deoxy-D-ribose [cytosol] + H+ [cytosol] + phosphate [cytosol]. Deoxyribose transport via ABC system, periplasmatic, no gene assigned.
- Deoxyuridine [extracellular space] <-> Deoxyuridine [periplasm]. Deoxyuridine diffusion extracellular to periplasm, no gene assigned.
- Deoxyuridine [periplasm] + H+ [periplasm] -> Deoxyuridine [cytosol] + H+ [cytosol]. deoxyuridine transport in via proton symport, periplasmatic, no gene assigned.
- Ethanolamine [extracellular space] <-> Ethanolamine [periplasm]. etha[c] diffusion extracellular to periplasm, no gene assigned.
- Ethanolamine [periplasm] + H+ [periplasm] -> Ethanolamine [cytosol] + H+ [cytosol]. Ethanolamine transport in via proton symport, periplasmatic, no gene assigned.
- Ethanol [extracellular space] <-> Ethanol [periplasm]. ethanol diffusion extracellular to periplasm, no gene assigned.
- Ethanol [periplasm] + H+ [periplasm] <-> Ethanol [cytosol] + H+ [cytosol]. ethanol reversible transport via proton symport, periplasmatic, no gene assigned.
- 5-Fluorocytosine [extracellular space] <-> 5-Fluorocytosine [periplasm]. 5-Fluorocytosine diffusion extracellular to periplasm, no gene assigned.
- 5-Fluorocytosine [periplasm] <-> 5-Fluorocytosine [cytosol]. 5-fluorocytosine transport via Faciliated Diffusion, periplasmatic, no gene assigned.
- Fe2+ [extracellular space] <-> Fe2+ [periplasm]. Fe2+ diffusion extracellular to periplasm, no gene assigned.
- ATP [cytosol] + Fe2+ [periplasm] + H2O [cytosol] -> ADP [cytosol] + Fe2+ [cytosol] + H+ [cytosol] + phosphate [cytosol]. iron (II) transport via ABC system, periplasmatic, no gene assigned.
- Fe3+ [extracellular space] <-> Fe3+ [periplasm]. Fe3+ diffusion extracellular to periplasm, no gene assigned.
- ATP [cytosol] + Fe3+ [periplasm] + H2O [cytosol] -> ADP [cytosol] + Fe3+ [cytosol] + H+ [cytosol] + phosphate [cytosol]. iron (III) transport via ABC system, periplasmatic (EC 3.6.3.30), no gene assigned.
- Ferrichrome [extracellular space] <-> Ferrichrome [periplasm]. Ferrichrome diffusion extracellular to periplasm, no gene assigned.
- ATP [cytosol] + Ferrichrome [periplasm] + H2O [cytosol] -> ADP [cytosol] + Ferrichrome [cytosol] + H+ [cytosol] + phosphate [cytosol]. Ferrichrome transport via ABC module, periplasmatic (EC 3.6.3.34), no gene assigned.
- Formate [extracellular space] <-> Formate [periplasm]. Formate diffusion extracellular to periplasm, no gene assigned.
- Formate [periplasm] + H+ [periplasm] <-> Formate [cytosol] + H+ [cytosol]. formate transport in via proton symport, periplasmatic, no gene assigned.
- D-Fructose [extracellular space] <-> D-Fructose [periplasm]. D-Fructose diffusion extracellular to periplasm, no gene assigned.
- D-Fructose [periplasm] + Phosphoenolpyruvate [cytosol] -> D-Fructose 1-phosphate [cytosol] + Pyruvate [cytosol]. D-fructose transport via PEP:Pyr PTS, periplasmatic, no gene assigned.
- L-Fucose 1-phosphate [extracellular space] <-> L-Fucose 1-phosphate [periplasm]. L-Fucose 1-phosphate diffusion extracellular to periplasm, no gene assigned.
- L-Fucose 1-phosphate [periplasm] + 2 phosphate [cytosol] <-> L-Fucose 1-phosphate [cytosol] + 2 phosphate [periplasm]. Fucose 1-phosphate transport via phosphate antiport, periplasmatic, no gene assigned.
- L-fucose [extracellular space] <-> L-fucose [periplasm]. L-fucose diffusion extracellular to periplasm, no gene assigned.
- 2 L-fucose [periplasm] + H+ [periplasm] <-> 2 L-fucose [cytosol] + H+ [cytosol]. L-fucose transport via proton symport (2 per proton), periplasmatic, no gene assigned.
- Fumarate [extracellular space] <-> Fumarate [periplasm]. Fumarate diffusion extracellular to periplasm, no gene assigned.
- Fumarate [periplasm] + 2 H+ [periplasm] -> Fumarate [cytosol] + 2 H+ [cytosol]. Fumarate transport via proton symport (2 H), periplasmatic, no gene assigned.
- Fumarate [periplasm] + H+ [periplasm] <-> Fumarate [cytosol] + H+ [cytosol]. fumarate reversible transport via symport, periplasmatic, no gene assigned.
- D-Glucose 6-phosphate [extracellular space] <-> D-Glucose 6-phosphate [periplasm]. D-Glucose 6-phosphate diffusion extracellular to periplasm, no gene assigned.
- D-Glucose 6-phosphate [periplasm] + 2 phosphate [cytosol] -> D-Glucose 6-phosphate [cytosol] + 2 phosphate [periplasm]. Glucose-6-phosphate transport via phosphate antiport, periplasmatic, no gene assigned.
- D-Galactonate [extracellular space] <-> D-Galactonate [periplasm]. D-Galactonate diffusion extracellular to periplasm, no gene assigned.
- D-Galactonate [periplasm] + H+ [periplasm] <-> D-Galactonate [cytosol] + H+ [cytosol]. D-galactonate transport via proton symport, reversible, periplasmatic, no gene assigned.
- D-Galactarate [extracellular space] <-> D-Galactarate [periplasm]. D-Galactarate diffusion extracellular to periplasm, no gene assigned.
- D-Galactarate [periplasm] + H+ [periplasm] <-> D-Galactarate [cytosol] + H+ [cytosol]. galactarate transport in via proton symport, periplasmatic, no gene assigned.
- galactitol [extracellular space] <-> galactitol [periplasm]. galactitol diffusion extracellular to periplasm, no gene assigned.
- galactitol [periplasm] + Phosphoenolpyruvate [cytosol] -> Galactitol 1-phosphate [cytosol] + Pyruvate [cytosol]. Galactitol transport via PEP:Pyr PTS, periplasmatic, no gene assigned.
- D-Galacturonate [cytosol] + H+ [cytosol] <-> D-Galacturonate [periplasm] + H+ [periplasm]. galacturonate transport in via proton symport, periplasmatic, no gene assigned.
- D-Galacturonate [extracellular space] <-> D-Galacturonate [periplasm]. D-Galacturonate diffusion extracellular to periplasm, no gene assigned.
- D-Galactose [extracellular space] <-> D-Galactose [periplasm]. D-Galactose diffusion extracellular to periplasm, no gene assigned.
- ATP [cytosol] + D-Galactose [periplasm] + H2O [cytosol] -> ADP [cytosol] + D-Galactose [cytosol] + H+ [cytosol] + phosphate [cytosol]. D-galactose transport via ABC system, periplasmatic (EC 3.6.3.17), no gene assigned.
- D-Galactose [periplasm] + 2 H+ [periplasm] <-> D-Galactose [cytosol] + 2 H+ [cytosol]. D-Galactose Transport via Proton Symport, periplasmatic, no gene assigned.
- D-Glucosamine [extracellular space] <-> D-Glucosamine [periplasm]. D-Glucosamine diffusion extracellular to periplasm, no gene assigned.
- D-Glucosamine [periplasm] + Phosphoenolpyruvate [cytosol] -> D-Glucosamine 6-phosphate [cytosol] + Pyruvate [cytosol]. D-glucosamine transport via PEP:Pyr PTS, periplasmatic, no gene assigned.
- D-Glucosamine [periplasm] + H+ [periplasm] <-> D-Glucosamine [cytosol] + H+ [cytosol]. glucosamine transport (proton symport), periplasmatic, no gene assigned.
- gamma-butyrobetaine [cytosol] -> gamma-butyrobetaine [periplasm]. gamma-butyrobetaine transport, periplasmatic, no gene assigned.
- glycolaldehyde [extracellular space] <-> glycolaldehyde [periplasm]. glycolaldehyde diffusion extracellular to periplasm, no gene assigned.
- glycolaldehyde [periplasm] <-> glycolaldehyde [cytosol]. Glycoaldehydye reversible transport, periplasmatic, no gene assigned.
- glycocholate [extracellular space] <-> glycocholate [periplasm]. Glycocholate diffusion extracellular to periplasm, no gene assigned.
- D-gluconate [extracellular space] <-> D-gluconate [periplasm]. D-gluconate diffusion extracellular to periplasm, no gene assigned.
- D-gluconate [periplasm] + H+ [periplasm] <-> D-gluconate [cytosol] + H+ [cytosol]. D-gluconate transport via proton symport, reversible, periplasmatic, no gene assigned.
- D-glucarate(2-) [extracellular space] <-> D-glucarate(2-) [periplasm]. D-glucarate(2-) diffusion extracellular to periplasm, no gene assigned.
- D-glucarate(2-) [periplasm] + H+ [periplasm] <-> D-glucarate(2-) [cytosol] + H+ [cytosol]. glucarate transport in via proton symport, periplasmatic, no gene assigned.
- D-glucuronate [extracellular space] <-> D-glucuronate [periplasm]. D-glucuronate diffusion extracellular to periplasm, no gene assigned.
- D-glucuronate [periplasm] + H+ [periplasm] <-> D-glucuronate [cytosol] + H+ [cytosol]. glucuronate transport in via proton symport, periplasmatic, no gene assigned.
- D-glucose [extracellular space] <-> D-glucose [periplasm]. D-glucose diffusion extracellular to periplasm, no gene assigned.
- ATP [cytosol] + D-glucose [periplasm] + H2O [cytosol] -> ADP [cytosol] + D-glucose [cytosol] + H+ [cytosol] + phosphate [cytosol]. D-glucose transport via ABC system, periplasmatic (EC 3.6.3.17), no gene assigned.
- D-glucose [periplasm] + Phosphoenolpyruvate [cytosol] -> D-Glucose 6-phosphate [cytosol] + Pyruvate [cytosol]. D-glucose transport via PEP:Pyr PTS, periplasmatic, no gene assigned.
- D-glucose [periplasm] + H+ [periplasm] -> D-glucose [cytosol] + H+ [cytosol]. D-glucose transport in via proton symport, periplasmatic, no gene assigned.
- L-glutamine [extracellular space] <-> L-glutamine [periplasm]. L-glutamine diffusion extracellular to periplasm, no gene assigned.
- ATP [cytosol] + L-glutamine [periplasm] + H2O [cytosol] -> ADP [cytosol] + L-glutamine [cytosol] + H+ [cytosol] + phosphate [cytosol]. L-glutamine transport via ABC system, periplasmatic (EC 3.6.3.21), no gene assigned.
- L-glutamate [extracellular space] <-> L-glutamate [periplasm]. L-glutamate diffusion extracellular to periplasm, no gene assigned.
- ATP [cytosol] + L-glutamate [periplasm] + H2O [cytosol] -> ADP [cytosol] + L-glutamate [cytosol] + H+ [cytosol] + phosphate [cytosol]. L-glutamate transport via ABC system, periplasmatic (EC 3.6.3.21), no gene assigned.
- L-glutamate [periplasm] + H+ [periplasm] <-> L-glutamate [cytosol] + H+ [cytosol]. L-glutamate transport via proton symport, reversible, periplasmatic, no gene assigned.
- L-glutamate [periplasm] + Sodium [periplasm] -> L-glutamate [cytosol] + Sodium [cytosol]. Major Facilitator (Mfs) Tcdb:2.A.18.6.3, periplasmatic, no gene assigned.
- Glycyl-L-asparagine [extracellular space] <-> Glycyl-L-asparagine [periplasm]. Glycyl-L-asparagine diffusion extracellular to periplasm, no gene assigned.
- ATP [cytosol] + Glycyl-L-asparagine [periplasm] + H2O [cytosol] -> ADP [cytosol] + Glycyl-L-asparagine [cytosol] + H+ [cytosol] + phosphate [cytosol]. Glycyl-L-asparagine transport via ABC system, periplasmatic, no gene assigned.
- Glycyl-L-aspartate [extracellular space] <-> Glycyl-L-aspartate [periplasm]. Glycyl-L-aspartate diffusion extracellular to periplasm, no gene assigned.
- ATP [cytosol] + Glycyl-L-aspartate [periplasm] + H2O [cytosol] -> ADP [cytosol] + Glycyl-L-aspartate [cytosol] + H+ [cytosol] + phosphate [cytosol]. Glycyl-L-aspartate transport via ABC system, periplasmatic, no gene assigned.

Subsystem: Transport, periplasmatic